A KEGG organism pathway
Organism: Dehalococcoides mccartyi DCMB5 (Prokaryotes > Bacteria > Chloroflexota > Dehalococcoides)
Genes are placed on KEGG's reference pathway by orthology. The organism may not use every step.

Reactions:
D-Glucose 1-phosphate => dTDP-glucose. dTTP + D-Glucose 1-phosphate <=> Diphosphate + dTDP-glucose (R02328, EC 2.7.7.24). Catalysed by glucose-1-phosphate thymidylyltransferase: glmU2 (dcmb_539); UDP-N-acetylglucosamine diphosphorylase / glucose-1-phosphate thymidylyltransferase / UDP-N-acetylgalactosamine diphosphorylase / glucosamine-1-phosphate N-acetyltransferase / galactosamine-1-phosphate N-acetyltransferase: glmU1 (dcmb_538).
D-Glucose 6-phosphate <=> 1D-myo-Inositol 3-phosphate (R07324, EC 5.5.1.4). Catalysed by myo-inositol-1-phosphate synthase: ino1 (dcmb_914).
D-Glucose => D-Glucose 6-phosphate. ATP + D-Glucose <=> ADP + D-Glucose 6-phosphate (R00299, EC 2.7.1.2). Catalysed by glucokinase: dcmb_48.

The pathway described above: Streptomycin biosynthesis - Dehalococcoides mccartyi DCMB5
KEGG pathway dmd00521
Class: Metabolism > Biosynthesis of other secondary metabolites
